Valine, leucine, and isoleucine metabolism in Lactobacillus fermentum IFO 3956
Subsystem of AGORA 1.03 Lactobacillus fermentum IFO 3956, a genome-scale metabolic model of Lactobacillus fermentum IFO 3956. It holds 14 reactions and 12 genes.

reaction | equation | compartment | EC | gene rule | PMID
ACLS_b: 2-Acetolactate pyruvate-lyase (carboxylating) | (S)-2-Acetolactate + Thiamine diphosphate <=> Hydroxy ethyl Thiamin diphosphate + pyruvate | cytosol | 2.2.1.6 | 334390.12.peg.1189 | -
ACLS_a: pyruvatethiamin diphosphate acetaldehydetransferase | proton + pyruvate + Thiamine diphosphate => carbon dioxide + Hydroxy ethyl Thiamin diphosphate | cytosol | - | 334390.12.peg.1189 or (334390.12.peg.1320 and 334390.12.peg.1321) | -
HIBD: 3 hydroxyisobutyrate dehydrogenase | 3-hydroxy-2-methylpropanoate + Nicotinamide adenine dinucleotide => 2-methyl-3-oxopropanoate + proton + Nicotinamide adenine dinucleotide - reduced | cytosol | - | 334390.12.peg.1160 | -
ILETA: Isoleucine Transaminase | 2-Oxoglutarate + L-isoleucine <=> 3-methyl-2-oxopentanoate + L-glutamate(1-) | cytosol | 2.6.1.42 | 334390.12.peg.397 or 334390.12.peg.1067 | -
OIVD3: 2-oxoisovalerate dehydrogenase (acylating; 3-methyl-2-oxopentanoate) | 3-methyl-2-oxopentanoate + Coenzyme A + Nicotinamide adenine dinucleotide => 2-methylbutanoyl-CoA(4-) + carbon dioxide + Nicotinamide adenine dinucleotide - reduced | cytosol | 1.2.1, 1.2.1.25 | - | -
LEUTA: Leucine Transaminase | 2-Oxoglutarate + L-leucine <=> 4-methyl-2-oxopentanoate + L-glutamate(1-) | cytosol | 2.6.1.42, 2.6.1.6, 2.6.1.67 | 334390.5.peg.380 or 334390.5.peg.1013 | -
OIVD1r: 2-oxoisovalerate dehydrogenase (acylating; 4-methyl-2-oxopentaoate) | 4-methyl-2-oxopentanoate + Coenzyme A + Nicotinamide adenine dinucleotide <=> carbon dioxide + Isovaleryl-CoA + Nicotinamide adenine dinucleotide - reduced | cytosol | 1.2.1, 1.2.1.25 | - | -
VALTA: Valine Transaminase | 2-Oxoglutarate + L-valine <=> 3-methyl-2-oxobutanoate + L-glutamate(1-) | cytosol | 2.6.1.42, 2.6.1.6 | 334390.12.peg.397 or 334390.12.peg.1067 | -
OIVD2: 2-oxoisovalerate dehydrogenase (acylating; 3-methyl-2-oxobutanoate) | 3-methyl-2-oxobutanoate + Coenzyme A + Nicotinamide adenine dinucleotide => carbon dioxide + isobutyryl-CoA(4-) + Nicotinamide adenine dinucleotide - reduced | cytosol | 1.2.1.25 | - | -
IPMDr: 3-isopropylmalate dehydrogenase (EC 1.1.1.85) | 3-Carboxy-2-hydroxy-4-methylpentanoate + Nicotinamide adenine dinucleotide <=> 3-Carboxy-4-methyl-2-oxopentanoate + proton + Nicotinamide adenine dinucleotide - reduced | cytosol | - | 334390.12.peg.1123 | -
IPPMIa: 3-isopropylmalate dehydratase | 3-Carboxy-2-hydroxy-4-methylpentanoate <=> 2-Isopropylmaleate + Water | cytosol | 4.2.1.33 | 334390.12.peg.1121 or 334390.12.peg.1122 | -
IPPMIb: 2-isopropylmalate hydratase | 2-Isopropylmaleate + Water <=> 3-Carboxy-3-hydroxy-4-methylpentanoate | cytosol | 4.2.1.33 | 334390.12.peg.1122 and 334390.12.peg.1121 | -
LPAMS: Lipoamide synthase | S-Acetyldihydrolipoamide + Thiamine diphosphate => Hydroxy ethyl Thiamin diphosphate + lipoamide | cytosol | - | 334390.12.peg.1320 and 334390.12.peg.1321 | -
MACCOAT: 2-Methylacetyl-CoA thiolase | 2-methylacetoacetyl-CoA(4-) + Coenzyme A => Acetyl-CoA + Propanoyl-CoA | cytosol | 2.3.1.16, 2.3.1.9 | 334390.12.peg.1150 | -